Fatty acid activation in an organism or community that the file does not name
Subsystem of SRR9206497.asm1 (Gibbons-Lab/2021_microbiome_course_data), a genome-scale metabolic model of an organism or community that the file does not name. It holds 7 reactions and 6 genes.
The model file names no subsystems; reactions are grouped by the subsystem or pathway that their identifiers have in BiGG, VMH, KEGG or MetaCyc, so a group may be only a fragment of its pathway.

- ATP + CoA + Hexadecanoate (n-C16:0) -> AMP + Palmitoyl-CoA (n-C16:0CoA) + Diphosphate in the cytosol. Fatty acid  CoA ligase  hexadecanoate (EC 6.2.1.3), encoded by k141_108_39 or k141_21_30 or k141_45_152 or k141_69_70 or k141_76_90 or k141_90_85.
- ATP + CoA + Hexadecenoate (n-C16:1) -> AMP + Hexadecenoyl-CoA (n-C16:1CoA) + Diphosphate in the cytosol. Fatty acid  CoA ligase  hexadecenoate, encoded by k141_108_39 or k141_21_30 or k141_45_152 or k141_69_70 or k141_76_90 or k141_90_85.
- ATP + CoA + Octadecanoate (n-C18:0) -> AMP + Diphosphate + Stearoyl-CoA (n-C18:0CoA) in the cytosol. Fatty acid  CoA ligase  octadecanoate (EC 6.2.1.3), encoded by k141_108_39 or k141_21_30 or k141_45_152 or k141_69_70 or k141_76_90.
- ATP + CoA + Octadecenoate (n-C18:1) -> AMP + Octadecenoyl-CoA (n-C18:1CoA) + Diphosphate in the cytosol. Fatty acid  CoA ligase  octadecenoate, encoded by k141_108_39 or k141_21_30 or k141_45_152 or k141_69_70 or k141_76_90 or k141_90_85.
- ATP + CoA + Vaccenic acid -> AMP + Diphosphate + Vaccenyl coenzyme A in the cytosol. Fatty-acid--CoA ligase, encoded by k141_45_152 or k141_69_70 or k141_76_90.
- ATP + CoA + Linoleic acid (all cis C18:2) n-6 -> AMP + Linoleic coenzyme A + Diphosphate in the cytosol. Linoleic acid:CoA ligase (AMP-forming) (EC 6.2.1.3), encoded by k141_108_39 or k141_21_30 or k141_45_152 or k141_69_70 or k141_76_90.
- ATP + CoA + Octanoate (n-C8:0) -> AMP + Octanoyl-CoA (n-C8:0CoA) + Diphosphate in the cytosol. Fatty-acid--CoA ligase (octanoate) (EC 6.2.1.3), encoded by k141_108_39 or k141_21_30 or k141_45_152 or k141_69_70 or k141_76_90.

Genes: k141_108_39, k141_21_30, k141_45_152, k141_69_70, k141_76_90, k141_90_85